Biosynthesis of unsaturated fatty acids in Azospira oryzae (strain ATCC BAA-33 / DSM 13638 / PS)
Subsystem of Path2Models BMID000000140236, a genome-scale metabolic model of Azospira oryzae (strain ATCC BAA-33 / DSM 13638 / PS). It holds 13 reactions and 12 genes.
The model assigns no subsystems; reactions are grouped by the KEGG pathway of their KEGG reaction, so a group may be only a fragment of its pathway. Arrows are two-way because the pipeline did not curate directions.

- H(+) + NADH(2-) + (2E)-Octadecenoyl-[acp] <=> Octadecanoyl-[acyl-carrier protein] + NAD(+) in the intracellular. R07765 (EC 1.3.1.93), encoded by Dsui_2203 or Dsui_3031.
- Oleoyl-[acyl-carrier protein] + 2 H2O + an oxidized electron acceptor <=> Octadecanoyl-[acyl-carrier protein] + AH2 + dioxygen in the intracellular. Acyl-[acyl-carrier-protein],hydrogen-donor:oxygen oxidoreductase (EC 1.14.19.2), encoded by Dsui_1532.
- 2 H(+) + 2 ferrocytochrome b5 + stearoyl-CoA(4-) + dioxygen <=> 2 ferricytochrome b5 + 2 H2O + oleoyl-CoA(4-) in the intracellular. steroyl-CoA,hydrogen-donor:oxygen oxidoreductase (EC 1.14.19.1), encoded by Dsui_1532 or MetaCyc_GHAS_1532_MONOMER.
- H2O + oleoyl-CoA(4-) <=> H(+) + CoA + oleate in the intracellular. Oleoyl-CoA hydrolase (EC 3.1.2.-, 3.1.2.2, 3.1.2.20), encoded by Dsui_2308.
- H2O + (2E)-Octadecenoyl-[acp] <=> 3-Hydroxyoctadecanoyl-[acp] in the intracellular. R07764 (EC 4.2.1.134), encoded by Dsui_2683.
- H(+) + 3-Oxostearoyl-[acp] + NADPH <=> 3-Hydroxyoctadecanoyl-[acp] + NADP(+) in the intracellular. R07763 (EC 1.1.1.100), encoded by Dsui_2448.
- H(+) + 3-oxooctadecanoyl-CoA(4-) + NADPH <=> 3-hydroxyoctadecanoyl-CoA(4-) + NADP(+) in the intracellular. R07759 (EC 1.1.1.-, 1.1.1.211, 1.1.1.330), encoded by Dsui_2448.
- H2O + trans-2-octadecenoyl-CoA(4-) <=> 3-hydroxyoctadecanoyl-CoA(4-) in the intracellular. R07760 (EC 4.2.1.-, 4.2.1.134, 4.2.1.17, 4.2.1.74), no gene assigned.
- CO(2) + 3-Oxostearoyl-[acp] + holo-[acyl-carrier protein] <=> carboxyacetyl-[acyl-carrier protein] + palmitoyl-[acyl-carrier protein] in the intracellular. R07762 (EC 2.3.1.179, 2.3.1.199, 2.3.1.41), encoded by Dsui_2450.
- H2O + (2E,6Z,9Z,12Z,15Z,18Z)-Tetracosahexa-2,6,9,12,15,18-enoyl-CoA <=> (6Z,9Z,12Z,15Z,18Z)-3-Hydroxytetracosapenta-6,9,12,15,18-enoyl-CoA in the intracellular. R07951 (EC 4.2.1.-), encoded by Dsui_0323.
- H2O + palmitoyl-CoA <=> H(+) + palmitate + CoA in the intracellular. Palmitoyl-CoA hydrolase (EC 3.1.2.2, 3.1.2.22), encoded by Dsui_0322 or Dsui_2308 or Dsui_1108 or Dsui_3212.
- H2O + stearoyl-CoA(4-) <=> H(+) + CoA + stearate in the intracellular. Stearoyl-CoA hydrolase (EC 3.1.2.2, 3.1.2.20), encoded by Dsui_2308.
- H2O + (2E,6Z,9Z,12Z,15Z,18Z,21Z)-Tetracosahepta-2,6,9,12,15,18,21-enoyl- CoA <=> (6Z,9Z,12Z,15Z,18Z,21Z)-3-Hydroxytetracosahexa-6,9,12,15,18,21- enoyl-CoA in the intracellular. R07935 (EC 4.2.1.-, 4.2.1.74), encoded by Dsui_0323.